One subsystem of 1358410.3 (emmamglass/Bacterial_Pathogens_GENRE_Database), a genome-scale metabolic model of Campylobacter coli 15-537360: 18 reactions and 20 genes.
The model file names no subsystems; reactions are grouped by the subsystem or pathway that their identifiers have in BiGG, VMH, KEGG or MetaCyc, so a group may be only a fragment of its pathway.
Identifiers like mgry:MSR1_10190 are KEGG genes, often of other species, which seem to stand in for this genome's matching genes.

reaction | equation | compartment | EC | gene rule | PMID
L-Arogenate hydro-lyase (decarboxylating) | Pretyrosine + H+ => L-Phenylalanine + H2O + CO2 | cytosol | 4.2.1.51, 4.2.1.91 | mgry:MSR1_10190 or pub:SAR11_1068 or ccc:G157_07070 or ror:RORB6_24320 or peg:E5R92_00700 | -
ATP:shikimate 3-phosphotransferase | Shikimate + ATP <=> 3-phosphoshikimate + ADP + H+ | cytosol | 2.7.1.71 | ccc:G157_06705 | -
3-Phosphoshikimate 1-Carboxyvinyltransferase | Phosphoenolpyruvate + 3-phosphoshikimate => Phosphate + 5-O--1-Carboxyvinyl-3-phosphoshikimate | cytosol | 2.5.1.19 | ccq:N149_0870 | -
Chorismate Synthase | 5-O--1-Carboxyvinyl-3-phosphoshikimate => Phosphate + Chorismate | cytosol | 4.2.3.5 | ccq:N149_0119 | -
ANS | L-Glutamine + Chorismate => L-Glutamate + Pyruvate + H+ + Anthranilate | cytosol | 4.1.3.27 | ccc:G157_06905 or ccc:G157_06910 | -
ANPRT | Anthranilate + PRPP => PPi + N-5-phosphoribosyl-anthranilate + H+ | cytosol | 2.4.2.18 | daa:AKL17_1428 or ccc:G157_06905 | -
Pra Isomerase | N-5-phosphoribosyl-anthranilate <=> 1-(2-carboxyphenylamino)-1-deoxyribulose 5-phosphate | cytosol | 5.3.1.24 | ccc:G157_06900 | -
1-(2-Carboxyphenylamino)-1-deoxy-D-ribulose-5-phosphate | H+ + 1-(2-carboxyphenylamino)-1-deoxyribulose 5-phosphate => Indoleglycerol phosphate + H2O + CO2 | cytosol | 4.1.1.48 | ccq:N149_0490 | -
(1S,2R)-1-C-(Indol-3-Yl)Glycerol 3-Phosphate D-Glyceraldehyde-3-Phosphate-Lyase | Indoleglycerol phosphate <=> indol + Glyceraldehyde3-phosphate | cytosol | 4.1.2.8, 4.2.1.20 | ccq:N149_0346 or ccq:N149_0347 | -
L-Serine hydro-lyase (adding indoleglycerol-phosphate) | L-Serine + indol => H2O + L-Tryptophan | cytosol | 4.2.1.122, 4.2.1.20 | ccq:N149_0346 or ccq:N149_0347 | -
Chorismate Pyruvate-Lyase (Amino-Accepting; Anthranilate-Forming) | NH3 + Chorismate => H2O + Pyruvate + H+ + Anthranilate | cytosol | 4.1.3.27 | ccc:G157_06905 or ccc:G157_06910 | -
Chorismate Mutase | Chorismate => Prephenate | cytosol | 5.4.99.5 | ccc:G157_07070 | -
Prephenate Dehydratase | Prephenate + H+ => Phenylpyruvate + H2O + CO2 | cytosol | 4.2.1.51, 4.2.1.91 | mgry:MSR1_10190 or pub:SAR11_1068 or ccc:G157_07070 or ror:RORB6_24320 or peg:E5R92_00700 | -
Prephenate Dehydrogenase | NAD + Prephenate => NADH + CO2 + p-hydroxyphenylpyruvate | cytosol | 1.3.1.12 | ccc:G157_08035 | -
Shikimate 5-Dehydrogenase | NADP + Shikimate <=> NADPH + H+ + 3-Dehydroshikimate | cytosol | 1.1.1.25, 1.1.1.282 | ccq:N149_0402 | -
3-DEHYDROQUINATE-DEHYDRATASE-RXN | 5-Dehydroquinate <=> 3-Dehydroshikimate + H2O | cytosol | 4.2.1.10 | ccq:N149_0064 | -
Dahpsyn-Rxn.N | H2O + Phosphoenolpyruvate + D-Erythrose4-phosphate => Phosphate + DAHP | cytosol | 2.5.1.54, 4.1.2.15 | ccq:N149_0670 | -
3-Dehydroquinate-Synthase-Rxn.D | DAHP => 5-Dehydroquinate + Phosphate | cytosol | 4.2.3.4 | ccc:G157_03950 | -

Subsystem: Phenylalanine, tyrosine and tryptophan biosynthesis